E. coli iJR904 (bioasp/meneco-pp): Membrane Lipid Metabolism
Organism: an organism or community that the file does not name
11 reactions.
The model file names no subsystems; reactions are grouped by the subsystem or pathway that their identifiers have in BiGG, VMH, KEGG or MetaCyc, so a group may be only a fragment of its pathway.

1. Cardiolipin Synthase (E.coli)
   0.04 Phosphatidylglycerol (Ecoli) <-> Glycerol + 0.02 Cardiolipin (Ecoli)  (cytosol)

2. Phosphatidylglycerol synthase (Ecoli)
   0.02 CDPdiacylglycerol (E coli) + Glycerol 3-phosphate <-> H+ + 0.02 Phosphatidylglycerophosphate (Ecoli) + CMP C9H12N3O8P  (cytosol)

3. Phosphatidylserine syntase (Ecoli)
   0.02 CDPdiacylglycerol (E coli) + ser-L <-> H+ + 0.02 Phosphatidylserine (Ecoli) + CMP C9H12N3O8P  (cytosol)

4. Fatty acid biosynthesis (n-C12:0)
   Acetoacetyl-ACP + 14 H+ + 4 Malonyl-[acyl-carrier protein] + 10 NADPH -> 4 CO2 + 10 NADP+ + 5 H2O + Dodecanoyl-ACP (n-C12:0ACP) + 4 ACP  (cytosol)

5. Malonyl-CoA-ACP transacylase, EC 2.3.1.-, 2.3.1.0, 2.3.1.39
   ACP + Malonyl CoA C24H33N7O19P3S <-> Malonyl-[acyl-carrier protein] + CoA  (cytosol)

6. Fatty acid biosynthesis (n-C14:0)
   Acetoacetyl-ACP + 17 H+ + 5 Malonyl-[acyl-carrier protein] + 12 NADPH -> 5 CO2 + 12 NADP+ + 6 H2O + 5 ACP + Myristoyl-ACP (n-C14:0ACP)  (cytosol)

7. Phosphatidic acid synthase (Ecoli)
   Glycerol 3-phosphate + 0.14 Cis-hexadec-9-enoyl-[acyl-carrier protein] (n-C16:1) + 0.04 Myristoyl-ACP (n-C14:0ACP) + Cis-octadec-11-enoyl-[acyl-carrier protein] (n-C18:1) + 0.72 Palmitoyl-ACP (n-C16:0ACP) + 0.1 Cis-tetradec-7-enoyl-[acyl-carrier protein] (n-C14:1) -> 0.02 Phosphatidate (E.coli) + 2 ACP  (cytosol)

8. Fatty acid biosynthesis (n-C16:0)
   Acetoacetyl-ACP + 20 H+ + 6 Malonyl-[acyl-carrier protein] + 14 NADPH -> 6 CO2 + 14 NADP+ + 7 H2O + Palmitoyl-ACP (n-C16:0ACP) + 6 ACP  (cytosol)

9. Fatty acid biosynthesis (n-C16:1)
   Acetoacetyl-ACP + 19 H+ + 6 Malonyl-[acyl-carrier protein] + 13 NADPH -> 6 CO2 + 13 NADP+ + 7 H2O + Cis-hexadec-9-enoyl-[acyl-carrier protein] (n-C16:1) + 6 ACP  (cytosol)

10. Fatty acid biosynthesis (n-C18:1)
   Acetoacetyl-ACP + 22 H+ + 7 Malonyl-[acyl-carrier protein] + 15 NADPH -> 7 CO2 + Cis-octadec-11-enoyl-[acyl-carrier protein] (n-C18:1) + 15 NADP+ + 8 H2O + 7 ACP  (cytosol)

11. Malonyl-ACP decarboxylase, EC 2.3.1, 4.1.1.87
   H+ + Malonyl-[acyl-carrier protein] -> CO2 + Acetyl-ACP  (cytosol)